Drug metabolism - cytochrome P450 in Haemophilus influenzae PittGG
Subsystem of 374931.10 (emmamglass/PATHGENN), a genome-scale metabolic model of Haemophilus influenzae PittGG. It holds 4 reactions and 3 genes.
The model file names no subsystems; reactions are grouped by the subsystem or pathway that their identifiers have in BiGG, VMH, KEGG or MetaCyc, so a group may be only a fragment of its pathway.
Identifiers like cmp:Cha6605_2176 are KEGG genes, often of other species, which seem to stand in for this genome's matching genes.

reaction | equation | compartment | EC | gene rule | PMID
rxn11808_c: 4-Glutathionyl Cyclophosphamide Hydrolase | Aldophosphamide + GSH <=> 4-Glutathionyl cyclophosphamide + H2O | cytosol | 2.5.1.18 | cmp:Cha6605_2176 or hiq:CGSHiGG_03130 | -
rxn11834_c: 2-phenyl-1,3-propanediol monocarbamate:NAD+ oxidoreductase | 2-Phenyl-1,3-propanediol monocarbamate + NAD <=> 3-Carbamoyl-2-phenylpropionaldehyde + NADH + H+ | cytosol | 1.1.1.1 | hiq:CGSHiGG_03525 | -
rxn11838_c: 4-hydroxy-5-phenyltetrahydro-1,3-oxazin-2-one:NAD+ oxidoreductase | 4-Hydroxy-5-phenyltetrahydro-1,3-oxazin-2-one + NAD => 5-Phenyl-1,3-oxazinane-2,4-dione + NADH + H+ | cytosol | 1.1.1.1 | hiq:CGSHiGG_03525 | -
rxn11809_c: alcophosphamide:NAD+ oxidoreductase | NADH + H+ + Aldophosphamide <=> Alcophosphamide + NAD | cytosol | 1.1.1.1 | hiq:CGSHiGG_03525 | -